beta-Alanine metabolism in Lacticaseibacillus paracasei subsp. paracasei
Subsystem of Lactobacillus paracasei subsp. paracasei CNCM I-4649 (Tjmoutinho/Lactobacillus), a genome-scale metabolic model of Lacticaseibacillus paracasei subsp. paracasei. It holds 3 reactions and 4 genes.
The model file names no subsystems; reactions are grouped by the subsystem or pathway that their identifiers have in BiGG, VMH, KEGG or MetaCyc, so a group may be only a fragment of its pathway.

1. N-Acetyl-beta-alanine amidohydrolase, EC 3.5.1.21
   H2O + N-Acetyl-beta-alanine <-> Acetate + beta-Alanine  (cytosol)
   Genes: 1256211_._3_._peg_._2196 or 1256211_._3_._peg_._706

2. 3-aminopropanal:NAD+ oxidoreductase, EC 1.2.1.-, 1.2.1.19, 1.2.1.3
   NADH + 2 H+ + beta-Alanine <-> H2O + NAD + 3-Aminopropanal  (cytosol)
   Genes: 1256211_._3_._peg_._1414

3. beta-alanyl-CoA ammonia-lyase (acryloyl-CoA-forming), EC 4.3.1.6
   beta-Alanyl-CoA <-> NH3 + Acrylyl-CoA  (cytosol)
   Genes: 1256211_._3_._peg_._2933

Genes: 1256211_._3_._peg_._2196, 1256211_._3_._peg_._706, 1256211_._3_._peg_._2933, 1256211_._3_._peg_._1414